D-Arginine and D-ornithine metabolism in Pseudoalteromonas atlantica (strain T6c / ATCC BAA-1087)
Subsystem of Path2Models BMID000000141720, a genome-scale metabolic model of Pseudoalteromonas atlantica (strain T6c / ATCC BAA-1087). It holds 3 reactions and 1 gene.
The model assigns no subsystems; reactions are grouped by the KEGG pathway of their KEGG reaction, so a group may be only a fragment of its pathway. Arrows are two-way because the pipeline did not curate directions.

1. D-Arginine:2-oxoglutarate aminotransferase, EC 2.6.1.21
   D-argininium(1+) + a 2-oxocarboxylate ⇌ 5-guanidino-2-oxopentanoate + a D-amino acid  (intracellular)
   Genes: Patl_4024

2. D-Ornithine:2-oxoglutarate aminotransferase, EC 2.6.1.21
   D-ornithinium(1+) + a 2-oxocarboxylate ⇌ 5-amino-2-oxopentanoic acid zwitterion + a D-amino acid  (intracellular)
   Genes: Patl_4024

3. D-Ornithine:oxygen oxidoreductase (deaminating), EC 1.4.3.3
   NH4(+) + 5-amino-2-oxopentanoic acid zwitterion + hydrogen peroxide ⇌ D-ornithinium(1+) + H2O + dioxygen  (intracellular)
   Genes: Patl_4024